Path2Models BMID000000140390: Vitamin B6 metabolism
Organism: Lactobacillus kefiranofaciens (strain ZW3)
9 reactions and 3 genes.
The model assigns no subsystems; reactions are grouped by the KEGG pathway of their KEGG reaction, so a group may be only a fragment of its pathway. Arrows are two-way because the pipeline did not curate directions.

1. ATP:pyridoxal 5'-phosphotransferase (MNXR4534_i), EC 2.7.1.35
   H(+) + pyridoxamine 5'-phosphate(1-) + ADP <-> ATP + pyridoxaminium(1+)  (intracellular)
   Genes: WANG_0668 or MetaCyc_GHZJ_701_MONOMER

2. pyridoxamine-5'-phosphate phosphohydrolase (MNXR3064_i), EC 3.1.3.74
   H2O + pyridoxamine 5'-phosphate(1-) <-> pyridoxaminium(1+) + phosphate  (intracellular)
   Genes: WANG_0668

3. ATP:pyridoxine 5'-phosphotransferase (MNXR4539_i), EC 2.7.1.-, 2.7.1.35
   H(+) + pyridoxine 5'-phosphate(2-) + ADP <-> ATP + pyridoxine  (intracellular)
   Genes: WANG_0668 or MetaCyc_GHZJ_701_MONOMER

4. pyridoxine-5'-phosphate phosphohydrolase (MNXR4141_i), EC 3.1.3.74
   H2O + pyridoxine 5'-phosphate(2-) <-> pyridoxine + phosphate  (intracellular)
   Genes: WANG_0668

5. O-Phospho-4-hydroxy-L-threonine phospho-lyase (adding water) (MNXR239_i), EC 4.2.3.1
   H2O + 4-(phosphonooxy)-L-threonine <-> 4-hydroxy-L-threonine + phosphate  (intracellular)
   Genes: WANG_0472

6. Pyridoxamine-5'-phosphate:oxygen oxidoreductase (deaminating) (MNXR4532_i), EC 1.4.3.5
   H2O + pyridoxamine 5'-phosphate(1-) + dioxygen <-> NH4(+) + pyridoxal 5'-phosphate + hydrogen peroxide  (intracellular)

7. ATP:pyridoxal 5'-phosphotransferase (MNXR4538_i), EC 2.7.1.35
   H(+) + pyridoxal 5'-phosphate + ADP <-> ATP + pyridoxal  (intracellular)
   Genes: WANG_0668 or MetaCyc_GHZJ_701_MONOMER

8. pyridoxal-5'-phosphate phosphohydrolase (MNXR4543_i), EC 3.1.3.74
   pyridoxal + phosphate <-> pyridoxal 5'-phosphate + H2O  (intracellular)
   Genes: WANG_0668

9. Pyridoxine 5-phosphate:oxygen oxidoreductase (MNXR4138_i), EC 1.4.3.5
   dioxygen + pyridoxine 5'-phosphate(2-) <-> pyridoxal 5'-phosphate + hydrogen peroxide  (intracellular)